Pentose Phosphate Pathway in an organism or community that the file does not name
Subsystem of iECNA114_1301 (pascalaldo/bigg_models_data), a genome-scale metabolic model of an organism or community that the file does not name. It holds 12 reactions and 14 genes.

1. glucose 6-phosphate dehydrogenase (G6PDH2r), EC 1.1.1.363, 1.1.1.49
   NADP+ + D-Glucose 6-phosphate <=> 6-phospho-D-glucono-1,5-lactone + H+ + NADPH  (cytosol)
   Genes: ECNA114_1899

2. 6-phosphogluconolactonase (PGL), EC 3.1.1.31
   H2O + 6-phospho-D-glucono-1,5-lactone => H+ + 6-Phospho-D-gluconate  (cytosol)
   Genes: ECNA114_0698

3. 6-phosphogluconate dehydratase (EDD), EC 4.2.1.12
   6-Phospho-D-gluconate => H2O + 2-Dehydro-3-deoxy-D-gluconate 6-phosphate  (cytosol)
   Genes: ECNA114_1898

4. 2-dehydro-3-deoxy-phosphogluconate aldolase (EDA), EC 4.1.2.14, 4.1.2.55
   2-Dehydro-3-deoxy-D-gluconate 6-phosphate => Pyruvate + Glyceraldehyde 3-phosphate  (cytosol)
   Genes: ECNA114_1897

5. transaldolase (TALA), EC 2.2.1.2
   Sedoheptulose 7-phosphate + Glyceraldehyde 3-phosphate <=> D-Erythrose 4-phosphate + D-Fructose 6-phosphate  (cytosol)
   Genes: ECNA114_2530 or ECNA114_4652

6. Sedoheptulose 1,7-bisphosphate D-glyceraldehyde-3-phosphate-lyase (FBA3), EC 4.1.2, 4.1.2.13
   Sedoheptulose 1,7-bisphosphate <=> D-Erythrose 4-phosphate + Dihydroxyacetone phosphate  (cytosol)
   Genes: ECNA114_2965

7. transketolase (TKT2), EC 2.2.1.1
   D-Erythrose 4-phosphate + D-Xylulose 5-phosphate <=> Glyceraldehyde 3-phosphate + D-Fructose 6-phosphate  (cytosol)
   Genes: ECNA114_2531

8. transketolase (TKT1), EC 2.2.1.1
   alpha-D-Ribose 5-phosphate + D-Xylulose 5-phosphate <=> Sedoheptulose 7-phosphate + Glyceraldehyde 3-phosphate  (cytosol)
   Genes: ECNA114_2531

9. phosphofructokinase (s7p) (PFK_3), EC 2.7.1, 2.7.1.11
   ATP + Sedoheptulose 7-phosphate => H+ + Sedoheptulose 1,7-bisphosphate + ADP  (cytosol)
   Genes: ECNA114_4055

10. phosphogluconate dehydrogenase (GND), EC 1.1.1.351, 1.1.1.44
   NADP+ + 6-Phospho-D-gluconate => NADPH + CO2 + D-Ribulose 5-phosphate  (cytosol)
   Genes: ECNA114_0877

11. ribulose 5-phosphate 3-epimerase (RPE), EC 5.1.3.1
   D-Ribulose 5-phosphate <=> D-Xylulose 5-phosphate  (cytosol)
   Genes: ECNA114_4332 or ECNA114_3483

12. ribose-5-phosphate isomerase (RPI), EC 5.3.1.6
   alpha-D-Ribose 5-phosphate <=> D-Ribulose 5-phosphate  (cytosol)
   Genes: ECNA114_2956 or ECNA114_4273

Genes: ECNA114_1897, ECNA114_1898, ECNA114_2965, ECNA114_1899, ECNA114_0877, ECNA114_4055, ECNA114_0698, ECNA114_4332, ECNA114_3483, ECNA114_2956, ECNA114_4273, ECNA114_2530, ECNA114_4652, ECNA114_2531